Carbohydrates and related molecules in an organism or community that the file does not name
Subsystem of lane121s003977_shovill (franciscozorrilla/soil_auxo), a genome-scale metabolic model of an organism or community that the file does not name. It holds 13 reactions and 12 genes.
The model file names no subsystems; reactions are grouped by the subsystem or pathway that their identifiers have in BiGG, VMH, KEGG or MetaCyc, so a group may be only a fragment of its pathway.

- H2O + Nicotinamide adenine dinucleotide + Propanal -> 2 H+ + Nicotinamide adenine dinucleotide - reduced + Propionate (n-C3:0) in the cytosol. Aldehyde dehydrogenase  propanal  NAD, encoded by contig00014_6.
- Aminoacetaldehyde C2H5NO + H2O + Nicotinamide adenine dinucleotide -> Glycine + 2 H+ + Nicotinamide adenine dinucleotide - reduced in the cytosol. Aldehyde dehydrogenase  aminoacetaldehyde  NAD, encoded by contig00014_6.
- L-Arabinose + H+ + Nicotinamide adenine dinucleotide phosphate - reduced <-> L Arabinitol + Nicotinamide adenine dinucleotide phosphate in the cytosol. Arabinose reductase (EC 1.1.1.2, 1.1.1.21), encoded by contig00006_60 or contig00042_21.
- Cellobiose + H2O -> 2 D-Glucose in the extracellular space. Beta glucosidase  cellobiose (EC 3.2.1.21, 3.2.1.74), encoded by contig00025_55.
- H2O + Alpha Methyl D glucoside -> D-Glucose + Methanol in the extracellular space. Beta glucosidase  methyl alpha D glucoside (EC 3.2.1.21), encoded by contig00025_55.
- H2O + Beta Methylglucoside -> D-Glucose + Methanol in the extracellular space. Beta glucosidase (EC 3.2.1.21), encoded by contig00025_55.
- Formamide + H2O -> Formate + Ammonium in the cytosol. FORAMD (EC 3.5.1.49), encoded by contig00021_4.
- ATP + D Gluconate <-> 6-Phospho-D-gluconate + ADP + H+ in the cytosol. Gluconokinase (EC 2.7.1.12), encoded by contig00041_32.
- 2-Inosose + ATP -> ADP + Dihydroxyacetone phosphate + 2 H+ + Malonate semialdehyde in the cytosol. Inositol catabolic reactions  lumped, no gene assigned.
- Dextrin + 2 H2O -> 2 D-Glucose in the cytosol. Maltodextrin glucosidase  dextrin, encoded by contig00004_120.
- Beta D glucose 6 phosphate <-> Beta D Glucose 1 phosphate in the cytosol. B phosphoglucomutase (EC 5.4.2.6), encoded by contig00006_103.
- H2O + Salicin 6-phosphate -> 2 Hydroxymethyl phenol + D-Glucose 6-phosphate in the cytosol. Salicin 6 phosphate glucohydrolase (EC 3.2.1.86), encoded by contig00002_169.
- Flavin adenine dinucleotide reduced [cytosol] + 2 H+ [extracellular space] + Menaquinone 7 [cytosol] -> Flavin adenine dinucleotide oxidized [cytosol] + 2 H+ [cytosol] + Menaquinol 7 [cytosol]. Succinate dehydrogenase, encoded by contig00002_33 and contig00002_34 and contig00002_35.

Genes: contig00014_6, contig00006_60, contig00042_21, contig00025_55, contig00021_4, contig00041_32, contig00004_120, contig00006_103, contig00002_169, contig00002_33, contig00002_34, contig00002_35